Plastoquinone biosynthesis in Arabidopsis thaliana
Subsystem of Model Exported from COBRA Toolbox (emilpaulitz/PCM), a genome-scale metabolic model of Arabidopsis thaliana. It holds 5 reactions and 10 genes.

1. L-tyrosine:2-oxoglutarate aminotransferase, EC 2.6.1.1, 2.6.1.9
   alpha-Ketoglutarate, 2-Oxoglutarate + H+, proton + L-Tyrosine <-> Glutamate + 3-(4-Hydroxyphenyl)pyruvate  (chloroplast)
   Genes: ASP5 or ASP3 or HISN6B or HPA1 or AAT
   Rhea 15093, 15094; KEGG R00734; MetaNetX MNXR105000

2. 4-hydroxyphenylpyruvate:oxygen oxidoreductase (hydroxylating,decarboxylating); 1.13.11.27
   O2, oxygen + 3-(4-Hydroxyphenyl)pyruvate -> CO2, carbon dioxide + Homogentisate  (chloroplast)
   Genes: PDS1
   Rhea 16189, 16190; KEGG R02521; MetaNetX MNXR94843

3. all-trans-nonaprenyl-diphosphate:homogentisate nonaprenyltransferase (decarboxylating); 2.5.1.117
   all-trans-Nonaprenyl diphosphate + Homogentisate <-> CO2, carbon dioxide + Diphosphate, Pyrophosphate + 3 H+, proton + 2-Methyl-6-solanyl-1,4-benzoquinol  (chloroplast)
   Genes: HST
   KEGG R08782; MetaNetX MNXR196180

4. geranylgeranyl-diphosphate:isopentenyl-diphosphate transtransferase (adding 5 isopentenyl units; 2.5.1.85
   3 H+, proton + 5 [PR0101] Isopentenyl_diphosphate + Geranylgeranyl_diphosphate -> 5 Diphosphate, Pyrophosphate + all-trans-Nonaprenyl diphosphate  (chloroplast)
   Genes: SPS2 or SPS1
   Rhea 27594, 27595; KEGG R09251; MetaNetX MNXR112686

5. S-adenosyl-L-methionine:2-methyl-6-solanyl-1,4-benzoquinol C3-methyltransferase, EC 2.1.1.295
   S-Adenosylmethionine + 2-Methyl-6-solanyl-1,4-benzoquinol -> Adenosylhomocysteine + H+, proton + Plastoquinol-9  (chloroplast)
   Genes: APG1
   KEGG R10709; MetaNetX MNXR196387